One subsystem of Model Exported from COBRA Toolbox (emilpaulitz/PCM), a genome-scale metabolic model of an organism or community that the file does not name: 4 reactions and 4 genes.

1. Gln synthetase, EC 6.3.1.2
   Adenosine 5-triphosphate + Glutamate + Ammonia + 1.55063 prot_G01209 => Adenosine 5-diphosphate + Orthophosphate + Glutamine + H+, proton  (chloroplast)
   Genes: ATCol_0_5G34880

2. L-glutamate:ferredoxin oxidoreductase (transaminating), EC 1.4.7.1
   alpha-Ketoglutarate, 2-Oxoglutarate + Glutamine + 2 H+, proton + 2 Reduced ferredoxin + 0.300673 prot_G00424 => 2 Glutamate + 2 Oxidized ferredoxin  (chloroplast)
   Genes: ATCol_0_2G45610

3. L-glutamate:ferredoxin oxidoreductase (transaminating), EC 1.4.7.1
   alpha-Ketoglutarate, 2-Oxoglutarate + Glutamine + 2 H+, proton + 2 Reduced ferredoxin + 0.298901 prot_G01482 => 2 Glutamate + 2 Oxidized ferredoxin  (chloroplast)
   Genes: ATCol_0_5G12860

4. L-glutamate:ferredoxin oxidoreductase (transaminating), EC 1.4.7.1
   alpha-Ketoglutarate, 2-Oxoglutarate + Glutamine + 2 H+, proton + 2 Reduced ferredoxin + 0.409501 prot_G01324 => 2 Glutamate + 2 Oxidized ferredoxin  (chloroplast)
   Genes: ATCol_0_5G51060

Subsystem: MetaCyc:ammonia assimilation cycle II